Nitrogen metabolism in Rhodopseudomonas palustris CGA009
Subsystem of KBase model GCF_000195775.1, a genome-scale metabolic model of Rhodopseudomonas palustris CGA009. It holds 8 reactions and 23 genes.
The model file names no subsystems; reactions are grouped by the subsystem or pathway that their identifiers have in BiGG, VMH, KEGG or MetaCyc, so a group may be only a fragment of its pathway.

1. nitrous-oxide:NAD+ oxidoreductase, EC 1.7.1.14
   NADH + H+ + 2 NO <=> H2O + NAD + Nitrous oxide  (cytosol)
   Genes: TX73_RS07430 or TX73_RS07435

2. nitric-oxide:oxidized azurin oxidoreductase, EC 1.7.2.1
   H2O + NO + Oxidized azurin <=> 2 H+ + Nitrite + Reduced azurin  (cytosol)
   Genes: TX73_RS16865 and TX73_RS21150

3. ammonium-hydroxide:NADP+ oxidoreductase, EC 1.6.6.-, 1.7.1.15, 1.7.1.4
   3 NADH + 5 H+ + Nitrite => 2 H2O + 3 NAD + NH3  (cytosol)
   Genes: TX73_RS18945

4. Ammonia:ferredoxin oxidoreductase, EC 1.7.7.1
   2 H2O + NH3 + 6 Oxidizedferredoxin <=> 8 H+ + Nitrite + 6 Reducedferredoxin  (cytosol)
   Genes: TX73_RS18940

5. reduced ferredoxin:dinitrogen oxidoreductase (ATP-hydrolysing), EC 1.18.6.1
   16 H2O + 16 ATP + N2 + 8 Reducedferredoxin <=> 16 ADP + 16 Phosphate + 2 NH3 + 6 H+ + 8 Oxidizedferredoxin + H2  (cytosol)
   Genes: TX73_RS07040 or TX73_RS07035 or TX73_RS07340 or TX73_RS07350 or TX73_RS23600 or TX73_RS23595 or (TX73_RS07025 and TX73_RS23605) or TX73_RS07345 or TX73_RS07335 or TX73_RS07045

6. carbonate hydro-lyase (carbon-dioxide-forming), EC 4.2.1.1
   H+ + H2CO3 <=> H2O + CO2  (cytosol)
   Genes: TX73_RS04095 and TX73_RS04120 and TX73_RS01195 and TX73_RS09345 and TX73_RS09340

7. Cyanate C-N-lyase, EC 4.2.1.104
   H+ + H2CO3 + Cyanate <=> CO2 + Carbamate  (cytosol)
   Genes: TX73_RS10775

8. carbamate hydro-lyase, EC 3.5.1.110, 4.2.1.104
   2 H+ + Carbamate <=> CO2 + NH3  (cytosol)
   Genes: TX73_RS10775